Pathway: Glutathione metabolism - Limnohabitans sp. MORI2
KEGG pathway limm00480
Organism: Limnohabitans sp. MORI2 (Prokaryotes > Bacteria > Betaproteobacteria > Limnohabitans)
The steps and any description are KEGG's general ones. This genome's genes are matched to them by orthology.
Only part of this genome's gene assignments is listed here.
Class: Metabolism > Metabolism of other amino acids

Glutathione biosynthesis, glutamate => glutathione (module M00118, complete in this genome)
(1) L-Glutamate => gamma-L-Glutamyl-L-cysteine. ATP + L-Glutamate + L-Cysteine <=> ADP + Orthophosphate + gamma-L-Glutamyl-L-cysteine (R00894, EC 6.3.2.2). Catalysed by glutamate---cysteine ligase: gshA (LMORI2_23460).
(2) gamma-L-Glutamyl-L-cysteine => Glutathione. ATP + gamma-L-Glutamyl-L-cysteine + Glycine <=> ADP + Orthophosphate + Glutathione (R00497, EC 6.3.2.3). Catalysed by glutathione synthase: gshB (LMORI2_23440).

Further reactions
* Cys-Gly => Glycine + L-Cysteine. Cys-Gly + H2O <=> L-Cysteine + Glycine (R00899, EC 3.4.11.1, 3.4.11.2). Catalysed by leucyl aminopeptidase: pepA (LMORI2_10790); aminopeptidase N: pepN (LMORI2_17780).
* R-S-Cysteinylglycine => S-Substituted L-cysteine + Glycine. R-S-Cysteinylglycine + H2O <=> S-Substituted L-cysteine + Glycine (R04951, EC 3.4.11.1, 3.4.11.2). Catalysed by leucyl aminopeptidase: pepA; aminopeptidase N: pepN.
* Glutathione => Glutathione disulfide. 2 Glutathione + ROOH <=> Glutathione disulfide + H2O + ROH (R12578, EC 1.11.1.27). Catalysed by glutaredoxin/glutathione-dependent peroxiredoxin: LMORI2_01550.
* NADP+ => NADPH. Isocitrate + NADP+ <=> 2-Oxoglutarate + CO2 + NADPH + H+ (R00267, EC 1.1.1.42). Catalysed by isocitrate dehydrogenase: icd2 (LMORI2_10010), icd (LMORI2_11930).
* NADP+ => NADPH. beta-D-Glucose 6-phosphate + NADP+ <=> D-Glucono-1,5-lactone 6-phosphate + NADPH + H+ (R02736, EC 1.1.1.363, 1.1.1.49). Catalysed by glucose-6-phosphate 1-dehydrogenase: zwf (LMORI2_13240).

Modules complete in this genome
* Glutathione biosynthesis, glutamate => glutathione (M00118)
